A KEGG organism pathway
Organism: Propithecus coquereli (Coquerel's sifaka) (Eukaryotes > Animals > Mammals > Primates) (part 7 of 13)
Genes are placed on KEGG's reference pathway by orthology. The organism may not use every step.

[Further reactions]
L-Aspartate <=> beta-Alanine. L-Aspartate <=> beta-Alanine + CO2 (R00489, EC 4.1.1.11, 4.1.1.15). Catalysed by glutamate decarboxylase: GAD1, GAD2; sulfinoalanine decarboxylase / aspartate 1-decarboxylase: GADL1 (105810541), CSAD (105818485).
Acetoacetate <=> (R)-3-Hydroxybutanoate. (R)-3-Hydroxybutanoate + NAD+ <=> Acetoacetate + NADH + H+ (R01361, EC 1.1.1.30). Catalysed by 3-hydroxybutyrate dehydrogenase: BDH1 (105807093).
Sarcosine <=> Glycine. Sarcosine + H2O + Oxygen <=> Glycine + Formaldehyde + Hydrogen peroxide (R00610, EC 1.5.3.1). Catalysed by sarcosine oxidase / L-pipecolate oxidase: PIPOX (105813556).
L-Serine <=> Pyruvate. L-Serine <=> Pyruvate + Ammonia (R00220, EC 4.3.1.17, 4.3.1.19). Catalysed by L-serine/L-threonine ammonia-lyase: SDS, SDSL.
Spermine <=> 3-Aminopropanal. Spermine + Oxygen + H2O <=> Spermidine + 3-Aminopropanal + Hydrogen peroxide (R09076, EC 1.5.3.16). Catalysed by spermine oxidase: SMOX (105806211).
3-Aminopropanal <=> beta-Alanine. 3-Aminopropanal + NAD+ + H2O <=> beta-Alanine + NADH + H+ (R00904, EC 1.2.1.3, 1.2.1.5). Catalysed by aldehyde dehydrogenase (NAD+): ALDH1B1, ALDH3A2, ALDH2; aldehyde dehydrogenase (NAD(P)+): ALDH3A1 (105816079), 105827368, ALDH3B1 (105827414); aldehyde dehydrogenase family 9 member A1: ALDH9A1; aldehyde dehydrogenase family 7 member A1: ALDH7A1.
Caffeine <=> 1,7-Dimethylxanthine. Caffeine + NADPH + Oxygen + H+ <=> 1,7-Dimethylxanthine + NADP+ + Formaldehyde + H2O (R07939, EC 1.14.14.1). Catalysed by cytochrome P450 family 1 subfamily A2: CYP1A2 (105807254).
dTDP-glucose <=> dTDP-4-oxo-6-deoxy-D-glucose. dTDP-glucose <=> dTDP-4-oxo-6-deoxy-D-glucose + H2O (R06513, EC 4.2.1.46). Catalysed by dTDP-glucose 4,6-dehydratase: TGDS (105812772).
N-Acetyl-alpha-D-galactosamine 1-phosphate <=> UDP-N-acetyl-D-galactosamine. UTP + N-Acetyl-alpha-D-galactosamine 1-phosphate <=> Diphosphate + UDP-N-acetyl-D-galactosamine (R10183, EC 2.7.7.83). Catalysed by UDP-N-acetylglucosamine/UDP-N-acetylgalactosamine diphosphorylase: UAP1, UAP1L1.
Glycerone <=> Glycerone phosphate. ATP + Glycerone <=> ADP + Glycerone phosphate (R01011, EC 2.7.1.29). Catalysed by triose/dihydroxyacetone kinase / FAD-AMP lyase (cyclizing): TKFC (105825047).
L-Arginine <=> Agmatine. L-Arginine <=> Agmatine + CO2 (R00566, EC 4.1.1.19). Catalysed by arginine decarboxylase: AZIN2 (105808558).
(S)-Malate <=> Pyruvate + CO2. (S)-Malate + NADP+ <=> Pyruvate + CO2 + NADPH + H+ (R00216, EC 1.1.1.40). Catalysed by malate dehydrogenase (oxaloacetate-decarboxylating)(NADP+): ME1 (105805348), ME3 (105808250).
Sulfate <=> Adenylyl sulfate. ATP + Sulfate <=> Diphosphate + Adenylyl sulfate (R00529, EC 2.7.7.4). Catalysed by 3'-phosphoadenosine 5'-phosphosulfate synthase: PAPSS1 (105818971), PAPSS2 (105822712).
Adenylyl sulfate <=> 3'-Phosphoadenylyl sulfate. ATP + Adenylyl sulfate <=> ADP + 3'-Phosphoadenylyl sulfate (R00509, EC 2.7.1.25). Catalysed by 3'-phosphoadenosine 5'-phosphosulfate synthase: PAPSS1, PAPSS2.
2,5-Dioxopentanoate <=> 2-Oxoglutarate. 2,5-Dioxopentanoate + NADP+ + H2O <=> 2-Oxoglutarate + NADPH + H+ (R00264, EC 1.2.1.3). Catalysed by aldehyde dehydrogenase (NAD+): ALDH1B1, ALDH3A2, ALDH2.
Phenylpyruvate <=> L-Phenylalanine. L-Phenylalanine + 2-Oxoglutarate <=> Phenylpyruvate + L-Glutamate (R00694, EC 2.6.1.1, 2.6.1.5). Catalysed by tyrosine aminotransferase: TAT; aspartate aminotransferase, cytoplasmic: GOT1L1, GOT1; aspartate aminotransferase, mitochondrial: GOT2.
alpha-D-Glucose 6-phosphate <=> D-Glucose 1-phosphate. D-Glucose 1-phosphate <=> alpha-D-Glucose 6-phosphate (R00959, EC 5.4.2.2). Catalysed by phosphoglucomutase: PGM1; phosphoglucomutase / phosphopentomutase: PGM2 (105810513).
D-Mannose 6-phosphate <=> 3-Deoxy-D-glycero-D-galacto-non-2-ulopyranosonate 9-phosphate. Phosphoenolpyruvate + D-Mannose 6-phosphate + H2O <=> 3-Deoxy-D-glycero-D-galacto-non-2-ulopyranosonate 9-phosphate + Orthophosphate (R11439, EC 2.5.1.132). Catalysed by sialic acid synthase: NANS.
3-Deoxy-D-glycero-D-galacto-non-2-ulopyranosonate <=> CMP-3-deoxy-D-glycero-D-galacto-non-2-ulopyranosonate. CTP + 3-Deoxy-D-glycero-D-galacto-non-2-ulopyranosonate <=> Diphosphate + CMP-3-deoxy-D-glycero-D-galacto-non-2-ulopyranosonate (R11441, EC 2.7.7.92). Catalysed by N-acylneuraminate/3-deoxy-D-glycero-D-galacto-nononate cytidylyltransferase: CMAS.
UDP-glucuronate <=> UDP-D-xylose. UDP-glucuronate <=> UDP-D-xylose + CO2 (R01384, EC 4.1.1.35). Catalysed by UDP-glucuronate decarboxylase: UXS1 (105826347).
myo-Inositol <=> D-Glucuronate. myo-Inositol + Oxygen <=> D-Glucuronate + H2O (R01184, EC 1.13.99.1). Catalysed by inositol oxygenase: MIOX (105813914).
N-Acetyl-D-glucosamine <=> N-Acetyl-D-glucosamine 6-phosphate. ATP + N-Acetyl-D-glucosamine <=> ADP + N-Acetyl-D-glucosamine 6-phosphate (R01201, EC 2.7.1.59). Catalysed by N-acetylglucosamine kinase: NAGK (105812114).
L-Ornithine <=> Putrescine. L-Ornithine <=> Putrescine + CO2 (R00670, EC 4.1.1.17). Catalysed by ornithine decarboxylase: ODC1 (105814031), 105819499.
Lc3Cer <=> Paragloboside. UDP-D-galactose + Lc3Cer <=> UDP + Paragloboside (R05977, EC 2.4.1.275, 2.4.1.-). Catalysed by beta-1,4-galactosyltransferase 1: B4GALT1; beta-1,4-galactosyltransferase 2: B4GALT2; beta-1,4-galactosyltransferase 3: B4GALT3; beta-1,4-galactosyltransferase 4: B4GALT4 (105808837).
Hexadecanoic acid <=> Palmitoyl-CoA. ATP + Hexadecanoic acid + CoA <=> AMP + Palmitoyl-CoA + Diphosphate (R01280, EC 6.2.1.3). Catalysed by long-chain-fatty-acid---CoA ligase: ACSL3 (105808735), ACSL1 (105810102), ACSL4 (105811184), ACSL6 (105821014), ACSL5 (105826000); long-chain-fatty-acid---CoA ligase: ACSBG2 (105811850), ACSBG1 (105816459).
Ubiquinone + NADH + H+ => Ubiquinol + NAD+. Ubiquinone + NADH + H+ + 4 H+ <=> Ubiquinol + NAD+ + 4 H+ (R11945, EC 7.1.1.2). Catalysed by NADH-ubiquinone oxidoreductase chain 1: ND1 (6458118); NADH-ubiquinone oxidoreductase chain 2: ND2 (6458121); NADH-ubiquinone oxidoreductase chain 3: ND3 (6458120); NADH-ubiquinone oxidoreductase chain 4: ND4 (6458127); NADH-ubiquinone oxidoreductase chain 4L: ND4L (6458117); NADH-ubiquinone oxidoreductase chain 5: ND5 (6458126); NADH-ubiquinone oxidoreductase chain 6: ND6 (6458119); NADH dehydrogenase (ubiquinone) Fe-S protein 1: NDUFS1 (105823905); NADH dehydrogenase (ubiquinone) Fe-S protein 2: NDUFS2 (105806434); NADH dehydrogenase (ubiquinone) Fe-S protein 3: NDUFS3 (105811072); NADH dehydrogenase (ubiquinone) Fe-S protein 7: NDUFS7 (105811289); NADH dehydrogenase (ubiquinone) Fe-S protein 8: NDUFS8 (105827413); NADH dehydrogenase (ubiquinone) flavoprotein 1: NDUFV1 (105827373); NADH dehydrogenase (ubiquinone) flavoprotein 2: NDUFV2 (105813610).
Ubiquinone + Succinate <=> Ubiquinol + Fumarate (R13223, EC 1.3.5.1). Catalysed by succinate dehydrogenase (ubiquinone) flavoprotein subunit: SDHA; succinate dehydrogenase (ubiquinone) iron-sulfur subunit: SDHB.
D-Ribose 5-phosphate <=> 5-Phospho-alpha-D-ribose 1-diphosphate. ATP + D-Ribose 5-phosphate <=> AMP + 5-Phospho-alpha-D-ribose 1-diphosphate (R01049, EC 2.7.6.1). Catalysed by ribose-phosphate pyrophosphokinase: PRPS1 (105810588), PRPS2 (105820970), PRPS1L1 (105822443).
(Glc)3 (GlcNAc)2 (Man)9 (PP-Dol)1 + Protein asparagine <=> Dolichyl diphosphate + (Glc)3 (GlcNAc)2 (Man)9 (Asn)1. Protein asparagine + G00008 <=> Dolichyl diphosphate + G00009 (R05976, EC 2.4.99.18). Catalysed by dolichyl-diphosphooligosaccharide---protein glycosyltransferase subunit 4: 105806294, OST4 (105816922); dolichyl-diphosphooligosaccharide---protein glycosyltransferase: STT3B (105812442), STT3A (105821446); dolichyl-diphosphooligosaccharide---protein glycosyltransferase subunit 1 (ribophorin I): RPN1 (105819699); dolichyl-diphosphooligosaccharide---protein glycosyltransferase subunit 2 (ribophorin II): RPN2 (105822024); dolichyl-diphosphooligosaccharide---protein glycosyltransferase subunit DAD1/OST2: DAD1 (105814269); dolichyl-diphosphooligosaccharide---protein glycosyltransferase subunit DDOST/WBP1: DDOST (105822307).
ADP + Orthophosphate <=> ATP + H2O. ATP + H2O <=> ADP + Orthophosphate (R00086, EC 3.6.1.15, 3.6.1.5, 3.6.1.-). Catalysed by adenosinetriphosphatase: ENTPD2 (105818676); apyrase: ENTPD3 (105813661), ENTPD1 (105818463), ENTPD8 (105818725); nucleoside-triphosphatase: NTPCR (105823088).
Malonyl-[acyl-carrier protein] + Hexadecanoyl-[acp] <=> 3-Oxostearoyl-[acp]. Hexadecanoyl-[acp] + Malonyl-[acyl-carrier protein] <=> 3-Oxostearoyl-[acp] + Acyl-carrier protein + CO2 (R07762, EC 2.3.1.179, 2.3.1.199). Catalysed by 3-oxoacyl-[acyl-carrier-protein] synthase II: OXSM; elongation of very long chain fatty acids protein 6: ELOVL6 (105818949).
Octanoyl-[acp] <=> Octanoic acid. Octanoyl-[acp] + H2O <=> Acyl-carrier protein + Octanoic acid (R08157, EC 3.1.2.21). Catalysed by medium-chain acyl-[acyl-carrier-protein] hydrolase: OLAH.
Decanoyl-[acp] <=> Decanoic acid. Decanoyl-[acp] + H2O <=> Acyl-carrier protein + Decanoic acid (R08158, EC 3.1.2.21). Catalysed by medium-chain acyl-[acyl-carrier-protein] hydrolase: OLAH.
Tetradecanoyl-[acp] <=> Tetradecanoic acid. Tetradecanoyl-[acp] + H2O <=> Acyl-carrier protein + Tetradecanoic acid (R08159, EC 3.1.2.14). Catalysed by fatty acid synthase, animal type: FASN.
Hexadecanoyl-[acp] <=> Hexadecanoic acid. Hexadecanoyl-[acp] + H2O <=> Acyl-carrier protein + Hexadecanoic acid (R01706, EC 2.3.1.85). Catalysed by fatty acid synthase, animal type: FASN.
Hexadecanoic acid <=> Palmitoyl-CoA. Palmitoyl-CoA + H2O <=> CoA + Hexadecanoic acid (R01274, EC 3.1.2.2, 3.1.2.22). Catalysed by acyl-coenzyme A thioesterase 1/2/4: 105819752, 105819889, 105819890, 105819934, 105819935; palmitoyl-protein thioesterase: PPT1 (105812301), PPT2 (105817855); acyl-coenzyme A thioesterase 7: ACOT7 (105824975).
Palmitoyl-CoA + Retinol <=> CoA + Retinyl palmitate (R02367, EC 2.3.1.76). Catalysed by diacylglycerol O-acyltransferase 1: DGAT1; diacylglycerol O-acyltransferase 2-like protein 4: AWAT2 (105809588).
Links Retinyl palmitate and Hexadecanoic acid + Retinol. Retinyl palmitate + H2O <=> Retinol + Hexadecanoic acid (R02368, EC 3.1.1.-). Catalysed by patatin-like phospholipase domain-containing protein 4: PNPLA4 (105820346).
Retinol <=> Retinal. Retinol + NAD+ <=> Retinal + NADH + H+ (R02124, EC 1.1.1.1, 1.1.1.105). Catalysed by S-(hydroxymethyl)glutathione dehydrogenase / alcohol dehydrogenase: 105807641; retinol dehydrogenase / 3alpha-hydroxysteroid dehydrogenase: DHRS9; 17beta-estradiol 17-dehydrogenase / all-trans-retinol dehydrogenase (NAD+) / 3alpha(17beta)-hydroxysteroid dehydrogenase (NAD+): 105816028; alcohol dehydrogenase 1/7: ADH1C (105807643), ADH7 (105807656); alcohol dehydrogenase 4: ADH4 (105807642); all-trans-retinol dehydrogenase (NAD+): 105824070; dehydrogenase/reductase SDR family member 7C: DHRS7C (105819414).
Retinal <=> beta-Carotene. beta-Carotene + Oxygen <=> 2 Retinal (R00032, EC 1.13.11.63). Catalysed by beta-carotene 15,15'-dioxygenase: BCO1 (105813468).
Retinal <=> Retinoate. Retinal + NAD+ + H2O <=> Retinoate + NADH + H+ (R02123, EC 1.2.1.36). Catalysed by retinal dehydrogenase: 105808025, 105808054, ALDH1A3 (105808963), 105810419, ALDH1A2 (105821377).
Retinoate <=> all-trans-4-Hydroxyretinoic acid. Retinoate + [Reduced NADPH---hemoprotein reductase] + Oxygen <=> all-trans-4-Hydroxyretinoic acid + [Oxidized NADPH---hemoprotein reductase] + H2O (R08392, EC 1.14.14.1, 1.14.14.-). Catalysed by cytochrome P450 family 1 subfamily A1: CYP1A1 (105807306); cytochrome P450 family 1 subfamily A2: CYP1A2; cytochrome P450 family 2 subfamily A: CYP2A13 (105820607); cytochrome P450 family 2 subfamily B: 105820475, 105820477, CYP2B6 (105820598); cytochrome P450 family 2 subfamily C: 105818461, CYP2C23 (105824363); cytochrome P450 family 2 subfamily S1: CYP2S1 (105820518); cytochrome P450 family 2 subfamily W1: CYP2W1 (105806061); cytochrome P450 family 3 subfamily A: CYP3A5 (105806022), CYP3A201 (105806023); cytochrome P450 family 26 subfamily A: CYP26A1 (105822709); cytochrome P450 family 26 subfamily B: CYP26B1 (105812070); cytochrome P450 family 26 subfamily C: CYP26C1 (105822708); cytochrome P450 family 3 subfamily A4: CYP3A202 (105806078); cytochrome P450 family 2 subfamily B6: CYP2B65 (105820597), CYP2B62 (105820600); cytochrome P450 family 2 subfamily C8: 105822696; cytochrome P450 family 2 subfamily C18: CYP2C18P (105822660).
Retinal <=> Retinoate. Retinal + Oxygen + H2O <=> Retinoate + Hydrogen peroxide (R02125, EC 1.2.3.1). Catalysed by aldehyde oxidase: 105819005, 105819061, 105819244.
Links Retinol and Retinyl ester. Acyl-CoA + Retinol <=> CoA + Retinyl ester (R02366, EC 2.3.1.76). Catalysed by diacylglycerol O-acyltransferase 1: DGAT1; diacylglycerol O-acyltransferase 2-like protein 4: AWAT2.
Links Retinyl ester and 11-cis-Retinol. Retinyl ester + H2O <=> 11-cis-Retinol + Fatty acid (R08388, EC 3.1.1.64). Catalysed by retinoid isomerohydrolase / lutein isomerase: RPE65 (105817924).
11-cis-Retinol <=> 11-cis-Retinyl palmitate. Palmitoyl-CoA + 11-cis-Retinol <=> CoA + 11-cis-Retinyl palmitate (R08381, EC 2.3.1.76). Catalysed by diacylglycerol O-acyltransferase 1: DGAT1.
11-cis-Retinol <=> 11-cis-Retinyl palmitate. Palmitoylphosphatidylcholine + 11-cis-Retinol <=> 11-cis-Retinyl palmitate + 2-Acyl-sn-glycero-3-phosphocholine (R08389, EC 2.3.1.135). Catalysed by phosphatidylcholine-retinol O-acyltransferase: LRAT (105811119).
Retinol <=> Retinal. Retinol + NADP+ <=> Retinal + NADPH + H+ (R08379, EC 1.1.1.300, 1.1.1.-). Catalysed by short-chain dehydrogenase/reductase 3: DHRS3 (105824966); dehydrogenase/reductase SDR family member 4: 105812763; retinol dehydrogenase 8: RDH8 (105807878); retinol dehydrogenase 10: RDH10 (105825409); retinol dehydrogenase 11: RDH11 (105819841); retinol dehydrogenase 12: RDH12 (105819912); retinol dehydrogenase 13: RDH13 (105809434).
Links Retinol and Retinyl ester. Phosphatidylcholine + Retinol <=> 2-Acyl-sn-glycero-3-phosphocholine + Retinyl ester (R08387, EC 2.3.1.135). Catalysed by phosphatidylcholine-retinol O-acyltransferase: LRAT.
CoA <=> Acyl-carrier protein. CoA + Apo-[acyl-carrier protein] <=> Adenosine 3',5'-bisphosphate + Acyl-carrier protein (R01625, EC 2.7.8.-). Catalysed by 4'-phosphopantetheinyl transferase: AASDHPPT (105822258).
Pantetheine 4'-phosphate <=> Dephospho-CoA. Dephospho-CoA + H2O <=> Pantetheine 4'-phosphate + AMP (R03036, EC 3.6.1.9). Catalysed by ectonucleotide pyrophosphatase/phosphodiesterase family member 1/3: ENPP3 (105827150), ENPP1 (105827204).
Acetyl-CoA <=> Malonyl-CoA. Malonyl-CoA <=> Acetyl-CoA + CO2 (R00233, EC 4.1.1.9). Catalysed by malonyl-CoA decarboxylase: MLYCD (105813498).
Malonyl-CoA <=> Very-long-chain 3-oxoacyl-CoA. Very-long-chain acyl-CoA + Malonyl-CoA <=> Very-long-chain 3-oxoacyl-CoA + CO2 + CoA (R10825, EC 2.3.1.199). Catalysed by elongation of very long chain fatty acids protein 6: ELOVL6; elongation of very long chain fatty acids protein 2: ELOVL2 (105823063); elongation of very long chain fatty acids protein 5: ELOVL5 (105813801); elongation of very long chain fatty acids protein 1: ELOVL1 (105814101); elongation of very long chain fatty acids protein 3: ELOVL3 (105824292); elongation of very long chain fatty acids protein 4: ELOVL4 (105811768); elongation of very long chain fatty acids protein 7: ELOVL7 (105826565).
Acetoacetyl-CoA <=> Acetoacetate. Succinyl-CoA + Acetoacetate <=> Succinate + Acetoacetyl-CoA (R00410, EC 2.8.3.5). Catalysed by 3-oxoacid CoA-transferase: 105812268, 105812325, 105812338, OXCT1 (105814576).
Acetoacetyl-CoA <=> Acetoacetate. ATP + Acetoacetate + CoA <=> AMP + Diphosphate + Acetoacetyl-CoA (R01357, EC 6.2.1.16). Catalysed by acetoacetyl-CoA synthetase: AACS (105825668).
Cholesterol <=> Cholesterol sulfate. Cholesterol + Sulfate <=> Cholesterol sulfate + H2O (R08941, EC 3.1.6.2). Catalysed by steryl-sulfatase: STS (105820366).
Cholesterol <=> Cholesterol sulfate. Cholesterol + 3'-Phosphoadenylyl sulfate <=> Cholesterol sulfate + Adenosine 3',5'-bisphosphate (R08977, EC 2.8.2.2). Catalysed by alcohol sulfotransferase: SULT2B1 (105809281).
3alpha,7alpha-Dihydroxy-5beta-cholestane <=> 3alpha,7alpha,12alpha-Trihydroxy-5beta-cholestane. 3alpha,7alpha-Dihydroxy-5beta-cholestane + [Reduced NADPH---hemoprotein reductase] + Oxygen <=> 3alpha,7alpha,12alpha-Trihydroxy-5beta-cholestane + [Oxidized NADPH---hemoprotein reductase] + H2O (R07204, EC 1.14.14.139). Catalysed by sterol 12-alpha-hydroxylase: CYP8B1.
Chenodeoxycholoyl-CoA <=> Chenodeoxycholate. Chenodeoxycholoyl-CoA + AMP + Diphosphate <=> Chenodeoxycholate + CoA + ATP (R08743, EC 6.2.1.7). Catalysed by solute carrier family 27 (fatty acid transporter), member 5: SLC27A5.
Episterol <=> 5,7,24(28)-Ergostatrienol. Episterol + 2 Ferrocytochrome b5 + Oxygen + 2 H+ <=> 5,7,24(28)-Ergostatrienol + 2 Ferricytochrome b5 + 2 H2O (R07505). Catalysed by Delta7-sterol 5-desaturase: SC5D.
24-Methylenecholesterol <=> 24-epi-Campesterol. 24-Methylenecholesterol + NADPH + H+ <=> 24-epi-Campesterol + NADP+ (R11096, EC 1.3.1.-). Catalysed by Delta24-sterol reductase: DHCR24.
beta-Alanine <=> beta-Alanyl-L-lysine. ATP + L-Lysine + beta-Alanine <=> ADP + Orthophosphate + beta-Alanyl-L-lysine (R00910, EC 6.3.2.11). Catalysed by carnosine synthase: CARNS1 (105827361).
beta-Alanine <=> Carnosine. ATP + L-Histidine + beta-Alanine <=> ADP + Orthophosphate + Carnosine (R01164, EC 6.3.2.11). Catalysed by carnosine synthase: CARNS1.
Carnosine <=> beta-Alanyl-N(pi)-methyl-L-histidine. S-Adenosyl-L-methionine + Carnosine <=> S-Adenosyl-L-homocysteine + beta-Alanyl-N(pi)-methyl-L-histidine (R02144, EC 2.1.1.22). Catalysed by carnosine N-methyltransferase: CARNMT1 (105810421).
beta-Alanine <=> Carnosine. Carnosine + H2O <=> beta-Alanine + L-Histidine (R01166, EC 3.4.13.18, 3.4.13.20). Catalysed by beta-Ala-His dipeptidase: CNDP1 (105814010); cytosolic nonspecific dipeptidase: CNDP2 (105814014).
beta-Alanine + N(pi)-Methyl-L-histidine <=> beta-Alanyl-N(pi)-methyl-L-histidine. ATP + N(pi)-Methyl-L-histidine + beta-Alanine <=> ADP + Orthophosphate + beta-Alanyl-N(pi)-methyl-L-histidine (R03286, EC 6.3.2.11). Catalysed by carnosine synthase: CARNS1.
beta-Alanine + N(pi)-Methyl-L-histidine <=> beta-Alanyl-N(pi)-methyl-L-histidine. beta-Alanyl-N(pi)-methyl-L-histidine + H2O <=> beta-Alanine + N(pi)-Methyl-L-histidine (R03288, EC 3.4.13.20). Catalysed by beta-Ala-His dipeptidase: CNDP1.
3-Oxopropanoate <=> beta-Alanine. beta-Alanine + 2-Oxoglutarate <=> 3-Oxopropanoate + L-Glutamate (R00908, EC 2.6.1.19). Catalysed by 4-aminobutyrate aminotransferase / (S)-3-amino-2-methylpropionate transaminase: ABAT.
Propanoyl-CoA <=> (S)-Methylmalonyl-CoA. (S)-Methylmalonyl-CoA <=> Propanoyl-CoA + CO2 (R00923, EC 4.1.1.-). Catalysed by ethylmalonyl-CoA/methylmalonyl-CoA decarboxylase: ECHDC1 (105823603).
Methylmalonate <=> (R)-Methylmalonyl-CoA. Methylmalonate + CoA + ATP <=> (R)-Methylmalonyl-CoA + AMP + Diphosphate (R03383, EC 6.2.1.-). Catalysed by malonyl-CoA/methylmalonyl-CoA synthetase: ACSF3 (105820652).
Propanoyl-CoA <=> 2-Methylacetoacetyl-CoA. Propanoyl-CoA + Acetyl-CoA <=> CoA + 2-Methylacetoacetyl-CoA (R00927, EC 2.3.1.16). Catalysed by acetyl-CoA acyltransferase 2: ACAA2; acetyl-CoA acyltransferase: HADHB; acetyl-CoA acyltransferase 1: ACAA1.
Propanoyl-CoA <=> Enzyme N6-(S-propyldihydrolipoyl)lysine. Propanoyl-CoA + Enzyme N6-(dihydrolipoyl)lysine <=> CoA + Enzyme N6-(S-propyldihydrolipoyl)lysine (R10998, EC 2.3.1.168). Catalysed by 2-oxoisovalerate dehydrogenase E2 component (dihydrolipoyl transacylase): DBT.
2,5-Dichloro-4-oxohex-2-enedioate <=> 2,5-Dichloro-carboxymethylenebut-2-en-4-olide. 2,5-Dichloro-carboxymethylenebut-2-en-4-olide + H2O <=> 2,5-Dichloro-4-oxohex-2-enedioate (R06835, EC 3.1.1.45). Catalysed by carboxymethylenebutenolidase: CMBL (105814889).
L-Glutamate <=> L-Glutamine. L-Glutamine + H2O <=> L-Glutamate + Ammonia (R00256, EC 3.5.1.2, 6.3.5.5). Catalysed by glutaminase: GLS (105813276), GLS2 (105815665); carbamoyl-phosphate synthase / aspartate carbamoyltransferase / dihydroorotase: CAD.
2-Oxoglutaramate <=> 2-Oxoglutarate. 2-Oxoglutaramate + H2O <=> 2-Oxoglutarate + Ammonia (R00269, EC 3.5.1.3). Catalysed by omega-amidase: NIT2 (105817231).
2-Oxoglutarate <=> L-Glutamate. L-Glutamate + NAD+ + H2O <=> 2-Oxoglutarate + Ammonia + NADH + H+ (R00243, EC 1.4.1.3). Catalysed by glutamate dehydrogenase (NAD(P)+): GLUD1.
Glyoxylate <=> Glycolate. Glycolate + NADP+ <=> Glyoxylate + NADPH + H+ (R00465, EC 1.1.1.79). Catalysed by glyoxylate/hydroxypyruvate reductase: GRHPR.
Glyoxylate <=> (4R)-4-Hydroxy-2-oxoglutarate. (4R)-4-Hydroxy-2-oxoglutarate <=> Pyruvate + Glyoxylate (R00471, EC 4.1.3.16). Catalysed by 4-hydroxy-2-oxoglutarate aldolase: HOGA1 (105818494).
(4R)-4-Hydroxy-2-oxoglutarate <=> L-erythro-4-Hydroxyglutamate. L-erythro-4-Hydroxyglutamate + 2-Oxoglutarate <=> (4R)-4-Hydroxy-2-oxoglutarate + L-Glutamate (R05052, EC 2.6.1.1). Catalysed by aspartate aminotransferase, cytoplasmic: GOT1L1, GOT1; aspartate aminotransferase, mitochondrial: GOT2.
L-Serine + Glyoxylate <=> Glycine + Hydroxypyruvate. L-Serine + Pyruvate <=> Hydroxypyruvate + L-Alanine (R00585, EC 2.6.1.51). Catalysed by alanine-glyoxylate transaminase / serine-glyoxylate transaminase / serine-pyruvate transaminase: AGXT.
Pyridoxine <=> Pyridoxine phosphate. ATP + Pyridoxine <=> ADP + Pyridoxine phosphate (R01909, EC 2.7.1.35). Catalysed by pyridoxine kinase: PDXK (105826201).
Pyridoxine <=> Pyridoxine phosphate. Pyridoxine + Orthophosphate <=> Pyridoxine phosphate + H2O (R01911, EC 3.1.3.74). Catalysed by pyridoxal phosphatase: PDXP (105805196); pyridoxal phosphate phosphatase PHOSPHO2: PHOSPHO2 (105815539).
Hydroxypyruvate <=> 2-Hydroxy-3-oxopropanoate (R01394, EC 5.3.1.22). Catalysed by hydroxypyruvate isomerase: HYI (105814126).
Glycine <=> L-2-Amino-3-oxobutanoic acid. Acetyl-CoA + Glycine <=> CoA + L-2-Amino-3-oxobutanoic acid (R00371, EC 2.3.1.29). Catalysed by glycine C-acetyltransferase: GCAT (105805264).
L-Threonine <=> L-2-Amino-3-oxobutanoic acid. L-Threonine + NAD+ <=> L-2-Amino-3-oxobutanoic acid + NADH + H+ (R01465, EC 1.1.1.103). Catalysed by threonine 3-dehydrogenase: 105805836.
L-Aspartate <=> N-Acetyl-L-aspartate. Acetyl-CoA + L-Aspartate <=> CoA + N-Acetyl-L-aspartate (R00487, EC 2.3.1.17). Catalysed by aspartate N-acetyltransferase: ASPNAT (105826210).
L-Aspartate <=> N-Acetyl-L-aspartate. N-Acetyl-L-aspartate + H2O <=> Acetate + L-Aspartate (R00488, EC 3.5.1.15). Catalysed by aspartoacylase: ASPA (105816992).
D-Aspartate <=> Oxaloacetate. D-Aspartate + H2O + Oxygen <=> Oxaloacetate + Ammonia + Hydrogen peroxide (R00359, EC 1.4.3.1). Catalysed by D-aspartate oxidase: DDO (105815952).
Acetate <=> Acetyl-CoA. Acetyl-CoA + H2O <=> CoA + Acetate (R00227, EC 3.1.2.1). Catalysed by acetyl-CoA hydrolase: ACOT12 (105826489).
Acetate <=> Acetyl adenylate. ATP + Acetate <=> Diphosphate + Acetyl adenylate (R00316, EC 6.2.1.1). Catalysed by acetyl-CoA synthetase: ACSS2, ACSS1.
Acetyl adenylate <=> Acetyl-CoA. Acetyl adenylate + CoA <=> AMP + Acetyl-CoA (R00236, EC 6.2.1.1). Catalysed by acetyl-CoA synthetase: ACSS2, ACSS1.
Acetaldehyde <=> Acetate. Acetaldehyde + NAD+ + H2O <=> Acetate + NADH + H+ (R00710, EC 1.2.1.3). Catalysed by aldehyde dehydrogenase (NAD+): ALDH1B1, ALDH3A2, ALDH2; aldehyde dehydrogenase family 9 member A1: ALDH9A1; aldehyde dehydrogenase family 7 member A1: ALDH7A1.
Acetaldehyde <=> Acetate. Acetaldehyde + NADP+ + H2O <=> Acetate + NADPH + H+ (R00711, EC 1.2.1.5). Catalysed by aldehyde dehydrogenase (NAD(P)+): ALDH3A1, 105827368, ALDH3B1.
Pyruvate <=> (R)-Lactate. (R)-Lactate + 2 Ferricytochrome c <=> Pyruvate + 2 Ferrocytochrome c + 2 H+ (R00197, EC 1.1.2.4). Catalysed by D-lactate dehydrogenase (cytochrome): LDHD (105807988).
Acetyl phosphate <=> Acetate. Acetyl phosphate + H2O <=> Acetate + Orthophosphate (R00317, EC 3.6.1.7). Catalysed by acylphosphatase: ACYP2 (105814763), ACYP1 (105819775).
Pyruvate <=> Acetyl-CoA. Pyruvate + CoA + NAD+ <=> Acetyl-CoA + CO2 + NADH + H+ (R00209, EC 1.2.1.104). Catalysed by pyruvate dehydrogenase E1 component subunit alpha: PDHA2 (105812678), PDHA1 (105816316); pyruvate dehydrogenase E1 component subunit beta: PDHB (105826852); dihydrolipoyl dehydrogenase: DLD; pyruvate dehydrogenase E2 component (dihydrolipoyllysine-residue acetyltransferase): DLAT (105822196).
Pyruvate <=> (S)-Lactate. (S)-Lactate + NAD+ <=> Pyruvate + NADH + H+ (R00703, EC 1.1.1.27). Catalysed by L-lactate dehydrogenase: 105806791, LDHB (105807558), 105812373, 105817330, LDHA (105818307), LDHAL6A (105818312), 105819985, 105825556, 105826436.
Pyruvate <=> L-Cysteine. L-Cysteine + H2O <=> Hydrogen sulfide + Pyruvate + Ammonia (R00782, EC 4.4.1.13). Catalysed by kynurenine---oxoglutarate transaminase / cysteine-S-conjugate beta-lyase / glutamine---phenylpyruvate transaminase: KYAT1, KYAT3.
L-Cystine <=> Thiocysteine. L-Cystine + H2O <=> Pyruvate + Ammonia + Thiocysteine (R02408, EC 4.4.1.13). Catalysed by kynurenine---oxoglutarate transaminase / cysteine-S-conjugate beta-lyase / glutamine---phenylpyruvate transaminase: KYAT1, KYAT3.
L-Cysteate <=> 3-Sulfopyruvate. L-Cysteate + 2-Oxoglutarate <=> 3-Sulfopyruvate + L-Glutamate (R02433, EC 2.6.1.1). Catalysed by aspartate aminotransferase, cytoplasmic: GOT1L1, GOT1; aspartate aminotransferase, mitochondrial: GOT2.
Pyruvate <=> Mercaptopyruvate. Mercaptopyruvate + Thioredoxin <=> Hydrogen sulfide + Pyruvate + Thioredoxin disulfide (R03105, EC 2.8.1.2). Catalysed by thiosulfate/3-mercaptopyruvate sulfurtransferase: MPST (105805210), TST (105805212).
Mercaptopyruvate <=> L-Cysteine. L-Cysteine + 2-Oxoglutarate <=> Mercaptopyruvate + L-Glutamate (R00895, EC 2.6.1.3). Catalysed by cysteine transaminase: CISD1 (105821022).
3-Sulfinylpyruvate <=> 3-Sulfino-L-alanine. 3-Sulfino-L-alanine + 2-Oxoglutarate <=> 3-Sulfinylpyruvate + L-Glutamate (R02619, EC 2.6.1.1). Catalysed by aspartate aminotransferase, cytoplasmic: GOT1L1, GOT1; aspartate aminotransferase, mitochondrial: GOT2.
3-Sulfino-L-alanine <=> L-Cysteine. L-Cysteine + Oxygen <=> 3-Sulfino-L-alanine (R00893, EC 1.13.11.20). Catalysed by cysteine dioxygenase: CDO1 (105822545).
L-Cysteine + [Enzyme]-cysteine <=> [Enzyme]-S-sulfanylcysteine. [Enzyme]-cysteine + L-Cysteine <=> [Enzyme]-S-sulfanylcysteine + L-Alanine (R07460, EC 2.8.1.7). Catalysed by cysteine desulfurase: NFS1 (105827592).
3-Sulfino-L-alanine <=> Hypotaurine. 3-Sulfino-L-alanine <=> Hypotaurine + CO2 (R02466, EC 4.1.1.15, 4.1.1.29). Catalysed by glutamate decarboxylase: GAD1, GAD2; sulfinoalanine decarboxylase / aspartate 1-decarboxylase: GADL1, CSAD.
Taurine <=> L-Cysteate. L-Cysteate <=> Taurine + CO2 (R01682, EC 4.1.1.15, 4.1.1.29). Catalysed by glutamate decarboxylase: GAD1, GAD2; sulfinoalanine decarboxylase / aspartate 1-decarboxylase: GADL1, CSAD.
Hypotaurine <=> Taurine. Hypotaurine + NADPH + H+ + Oxygen <=> Taurine + NADP+ + H2O (R12959, EC 1.8.1.-). Catalysed by dimethylaniline monooxygenase (N-oxide forming) / hypotaurine monooxygenase: FMO5 (105809626), FMO4 (105821072), 105821090, FMO1 (105821103), FMO3 (105821150), FMO2 (105821156).
Mercaptopyruvate <=> L-Cysteine. L-Cysteine + 2-Oxoglutarate <=> Mercaptopyruvate + Glutamate (R00896, EC 2.6.1.1). Catalysed by aspartate aminotransferase, cytoplasmic: GOT1L1, GOT1; aspartate aminotransferase, mitochondrial: GOT2.
Phosphoenolpyruvate <=> Pyruvate. Nucleoside triphosphate + Pyruvate <=> NDP + Phosphoenolpyruvate (R02320, EC 2.7.1.40). Catalysed by pyruvate kinase: PKM; pyruvate kinase isozymes R/L: PKLR.
Oxaloacetate <=> L-Aspartate. L-Aspartate + H2O + Oxygen <=> Oxaloacetate + Ammonia + Hydrogen peroxide (R00357, EC 1.4.3.2). Catalysed by L-amino-acid oxidase: IL4I1, 105812258.
2-Oxoglutarate <=> Succinyl-CoA. 2-Oxoglutarate + CoA + NAD+ <=> Succinyl-CoA + CO2 + NADH + H+ (R08549, EC 1.2.1.105). Catalysed by 2-oxoglutarate dehydrogenase E1 component: OGDH, OGDHL; dihydrolipoyl dehydrogenase: DLD; 2-oxoglutarate dehydrogenase E2 component (dihydrolipoamide succinyltransferase): DLST.
D-Glutamate <=> D-Glutamine. D-Glutamine + H2O <=> D-Glutamate + Ammonia (R01579, EC 3.5.1.2). Catalysed by glutaminase: GLS, GLS2.
D-Glutamate <=> 5-Oxo-D-proline. D-Glutamate <=> 5-Oxo-D-proline + H2O (R01583, EC 4.2.1.48). Catalysed by D-glutamate cyclase: DGLUCY (105822929).
trans,trans-Farnesyl diphosphate <=> Squalene. 2 trans,trans-Farnesyl diphosphate + NADPH + H+ <=> Squalene + 2 Diphosphate + NADP+ (R06223, EC 2.5.1.21). Catalysed by farnesyl-diphosphate farnesyltransferase: FDFT1.
Lanosterol <=> 4,4-Dimethyl-5alpha-cholesta-8,14,24-trien-3beta-ol. Lanosterol + 6 Reduced ferredoxin + 6 H+ + 3 Oxygen <=> 4,4-Dimethyl-5alpha-cholesta-8,14,24-trien-3beta-ol + Formate + 6 Oxidized ferredoxin + 4 H2O (R12323, EC 1.14.15.36). Catalysed by sterol 14alpha-demethylase: CYP51A1.
Zymosterol <=> 5alpha-Cholesta-7,24-dien-3beta-ol (R04804, EC 5.3.3.5). Catalysed by cholestenol Delta-isomerase: EBP.
Desmosterol <=> Cholesterol. Cholesterol + NADP+ <=> Desmosterol + H+ + NADPH (R01457, EC 1.3.1.72). Catalysed by Delta24-sterol reductase: DHCR24.
7-Dehydrodesmosterol <=> 7-Dehydrocholesterol. 7-Dehydrodesmosterol + NADPH + H+ <=> 7-Dehydrocholesterol + NADP+ (R07507, EC 1.3.1.72). Catalysed by Delta24-sterol reductase: DHCR24.
Lathosterol <=> 5alpha-Cholesta-7,24-dien-3beta-ol. Lathosterol + NADP+ <=> 5alpha-Cholesta-7,24-dien-3beta-ol + NADPH + H+ (R05703, EC 1.3.1.72). Catalysed by Delta24-sterol reductase: DHCR24.
2-Methylpropanoyl-CoA <=> 2-Methylprop-2-enoyl-CoA. 2-Methylpropanoyl-CoA + Acceptor <=> 2-Methylprop-2-enoyl-CoA + Reduced acceptor (R02661, EC 1.3.8.1, 1.3.8.5, 1.3.8.7, 1.3.99.-). Catalysed by butyryl-CoA dehydrogenase: ACADS; acyl-CoA dehydrogenase: ACADM; short-chain 2-methylacyl-CoA dehydrogenase: ACADSB; isobutyryl-CoA dehydrogenase: ACAD8 (105810337).
2-Methylprop-2-enoyl-CoA <=> (S)-3-Hydroxyisobutyryl-CoA. 2-Methylprop-2-enoyl-CoA + H2O <=> (S)-3-Hydroxyisobutyryl-CoA (R04224, EC 4.2.1.17). Catalysed by enoyl-CoA hydratase: ECHS1; enoyl-CoA hydratase / 3-hydroxyacyl-CoA dehydrogenase / 3,2-trans-enoyl-CoA isomerase: EHHADH; enoyl-CoA hydratase / long-chain 3-hydroxyacyl-CoA dehydrogenase: HADHA.
(S)-3-Hydroxyisobutyryl-CoA <=> (S)-3-Hydroxyisobutyrate. (S)-3-Hydroxyisobutyryl-CoA + H2O <=> CoA + (S)-3-Hydroxyisobutyrate (R05064, EC 3.1.2.4). Catalysed by 3-hydroxyisobutyryl-CoA hydrolase: HIBCH, 105819134.

This pathway is Metabolic pathways - Propithecus coquereli (Coquerel's sifaka).
KEGG pathway pcoq01100
